L-glutamate metabolism II (SMP0646655)

Organism: Yersinia kristensenii ATCC 33638
Category: Metabolite Pathway / Metabolic
Propagated by homology from SMP0001900